A KEGG organism pathway
Organism: Caprimulgus europaeus (Eurasian nightjar)
Projected from a reference pathway through KEGG orthologs, so not all of it need apply to this organism.
Only part of this genome's gene assignments is listed here. (part 7 of 7)

[Other genes on the map]
  PIGT (306726457): GPI-anchor transamidase subunit T [K05292]
  CYCS (306720369): cytochrome c [K08738]
  CHST8 (306724297): carbohydrate 4-sulfotransferase 8 [K09672; EC 2.8.2.-]
  B3GAT2 (306730325): galactosylgalactosylxylosylprotein 3-beta-glucuronosyltransferase 2 [K10157; EC 2.4.1.135]
  NDUFA12 (306719019): NADH dehydrogenase (ubiquinone) 1 alpha subcomplex subunit 12 [K11352]
  NDUFA13 (306729652): NADH dehydrogenase (ubiquinone) 1 alpha subcomplex subunit 13 [K11353]
  PFKFB2 (306729337): 6-phosphofructo-2-kinase / fructose-2,6-biphosphatase 2 [K19029; EC 2.7.1.105, 3.1.3.46]

Name of this pathway: Metabolic pathways - Caprimulgus europaeus (Eurasian nightjar)
KEGG pathway ceur01100

[Modules complete in this genome]
  Thyroid hormone biosynthesis, tyrosine => triiodothyronine/thyroxine (M00043)
  C10-C20 isoprenoid biosynthesis, non-plant eukaryotes (M00367)
  Ubiquinone biosynthesis, eukaryotes, 4-hydroxybenzoate + polyprenyl-PP => ubiquinone (M00128)
  Adenine ribonucleotide biosynthesis, IMP => ADP,ATP (M00049)
  Inositol phosphate metabolism, PI=> PIP2 => Ins(1,4,5)P3 => Ins(1,3,4,5)P4 (M00130)
  Inositol phosphate metabolism, Ins(1,3,4)P3 => phytate (M00132)
  beta-Oxidation, acyl-CoA synthesis (M00086)
  Lactosylceramide biosynthesis (M00066)
  Glycosaminoglycan biosynthesis, chondroitin sulfate backbone (M00058)
  Glycosaminoglycan biosynthesis, heparan sulfate backbone (M00059)
  Creatine pathway (M00047)
  NADH dehydrogenase (ubiquinone) Fe-S protein/flavoprotein complex, mitochondria (M00143)
  Citrate cycle, first carbon oxidation, oxaloacetate => 2-oxoglutarate (M00010)
  Citrate cycle, second carbon oxidation, 2-oxoglutarate => oxaloacetate (M00011)
  PRPP biosynthesis, ribose-5P => PRPP (M00005)
  Pentose phosphate pathway, non-oxidative phase, fructose-6P => ribose-5P (M00007)
  Sphingosine biosynthesis (M00099)
  UDP-Glc biosynthesis, Glc => UDP-Glc (M00549)
  Glycosphingolipid biosynthesis, lacto-series, LacCer => Lc4Cer (M00070)
  Glycosphingolipid biosynthesis, neolacto-series, LacCer => nLc4Cer (M00071)
  Fatty acid biosynthesis, elongation (M00083)
  Fatty acid elongation in mitochondria (M00085)
  beta-Oxidation (M00087)
  Phosphatidylcholine (PC) biosynthesis, choline => PC (M00090)
  Heme biosynthesis, animals and fungi, glycine => heme (M00868)
  beta-Oxidation, peroxisome, tri/dihydroxycholestanoyl-CoA => choloyl/chenodeoxycholoyl-CoA (M00862)
  Betaine metabolism, animals, betaine => glycine (M00974)
  GPI-anchor remodeling (M00983)
  UDP-GlcNAc biosynthesis, GlcNAc => UDP-GlcNAc (M01003)
  GDP-Man biosynthesis, Man => GDP-Man (M01015)
  GDP-Man biosynthesis, Fru-6P => GDP-Man (M01000)
  C19-Steroid hormone biosynthesis, pregnenolone => testosterone => dihydrotestosterone (M00976)
